A KEGG organism pathway
Organism: Burkholderia mallei SAVP1 (Prokaryotes > Bacteria > Betaproteobacteria > Burkholderia)
The steps and any description are KEGG's general ones. This genome's genes are matched to them by orthology.

Reactions:
N-Acylsphingosine => Glucosylceramide. UDP-glucose + N-Acylsphingosine <=> UDP + Glucosylceramide (R01497, EC 2.4.1.80). Catalysed by ceramide glucosyltransferase: BMASAVP1_A3019.
Gangliotriaosylceramide-II3 sulfate => Lactosylceramide sulfate. Gangliotriaosylceramide-II3 sulfate + H2O <=> Lactosylceramide sulfate + N-Acetyl-D-galactosamine (R12963, EC 3.2.1.52). Catalysed by hexosaminidase: BMASAVP1_A0143.
Globoside => alpha-D-Galactosyl-(1->4)-beta-D-galactosyl-(1->4)-beta-D-glucosyl-(1<->1)-ceramide. alpha-D-Galactosyl-(1->4)-beta-D-galactosyl-(1->4)-beta-D-glucosyl-(1<->1)-ceramide + N-Acetyl-D-galactosamine <=> Globoside + H2O (R04184, EC 3.2.1.52). Catalysed by hexosaminidase: BMASAVP1_A0143.
N-Acetyl-D-galactosaminyl-(N-acetylneuraminyl)-D-galactosyl-D-glucosylceramide => GM3. N-Acetyl-D-galactosaminyl-(N-acetylneuraminyl)-D-galactosyl-D-glucosylceramide + H2O <=> GM3 + N-Acetyl-D-galactosamine (R04586, EC 3.2.1.52). Catalysed by hexosaminidase: BMASAVP1_A0143.
GA2 => Lactosylceramide. GA2 + H2O <=> Lactosylceramide + N-Acetyl-D-galactosamine (R03492, EC 3.2.1.52). Catalysed by hexosaminidase: BMASAVP1_A0143.

This pathway is Sphingolipid metabolism - Burkholderia mallei SAVP1.
KEGG pathway bmv00600
Class: Metabolism > Lipid metabolism
